Reactions with no subsystem in Lacticaseibacillus rhamnosus (part 2 of 2)
Subsystem of Lactobacillus rhamnosus strain Lrh29 (Tjmoutinho/Lactobacillus), a genome-scale metabolic model of Lacticaseibacillus rhamnosus. It holds 300 reactions and 252 genes.

151. Maltodextrin glucosidase (maltoheptaose) (rxn08936_c)
   H2O + Maltoheptaose ⇌ D-Glucose + Maltohexaose  (cytosol)
   Genes: 47715_._141_._peg_._2196

152. beta-glucosidase (methyl-alpha-D-glucoside) (rxn09978_c), EC 3.2.1.21
   H2O + alpha-Methyl-D-glucoside ⇌ D-Glucose + Methanol  (cytosol)
   Genes: 47715_._141_._peg_._1482

153. beta-glucosidase (rxn09979_c), EC 3.2.1.21
   H2O + beta-Methylglucoside ⇌ D-Glucose + Methanol  (cytosol)
   Genes: 47715_._141_._peg_._1482

154. Gal-beta1->3GalNAc-beta1->4Gal-beta1->4Glc-beta1->1'Cer galactohydrolase (rxn03462_c), EC 3.2.1.23
   H2O + GA1 ⇌ Galactose + GA2  (cytosol)
   Genes: 47715_._141_._peg_._1717 or 47715_._141_._peg_._1718

155. rxn06752 (rxn06752_c), EC 3.2.1.18
   H2O + GM2 ⇌ Neu5Ac + GA2  (cytosol)
   Genes: 47715_._141_._peg_._1482

156. rxn06394 (rxn06394_c), EC 3.2.1.18
   Neu5Ac + LacCer ⇌ H2O + GM3  (cytosol)
   Genes: 47715_._141_._peg_._1482

157. rxn03467 (rxn03467_c), EC 3.2.1.18
   H2O + GT1b ⇌ Neu5Ac + GD1b  (cytosol)
   Genes: 47715_._141_._peg_._1482

158. rxn06760 (rxn06760_c), EC 3.2.1.18
   Neu5Ac + GM1 ⇌ H2O + GD1a  (cytosol)
   Genes: 47715_._141_._peg_._1482

159. rxn03185 (rxn03185_c), EC 2.4.99.8
   CMP-N-acetylneuraminate + GD1a ⇌ CMP + H+ + GT1b  (cytosol)
   Genes: 47715_._141_._peg_._748

160. rxn06759 (rxn06759_c), EC 2.4.99.8
   CMP-N-acetylneuraminate + GM1 ⇌ CMP + H+ + GD1b  (cytosol)
   Genes: 47715_._141_._peg_._748

161. ATP:nucleoside-phosphate phosphotransferase (rxn05814_c), EC 2.7.4.4
   ATP + Nucleoside phosphate ⇌ ADP + NDP  (cytosol)
   Genes: 47715_._141_._peg_._742

162. myristoyl-lipoteichoic acid synthesis (n=24), unlinked, D-alanine substituted (rxn10317_c)
   24 ATP + 24 D-Alanine + Myristoyllipoteichoic acid (n=24), linked, unsubstituted → 24 PPi + 24 AMP + 50 H+ + Myristoyllipoteichoic acid (n=24), linked, D-alanine substituted  (cytosol)
   Genes: 47715_._141_._peg_._780

163. diacylglycerol kinase (n-C14:1) (rxn08296_c), EC 2.7.1.107
   ATP + 1,2-Diacyl-sn-glycerol ditetradec-7-enoyl ⇌ ADP + 1,2-ditetradec-7-enoyl-sn-glycerol 3-phosphate  (cytosol)
   Genes: 47715_._141_._peg_._438

164. CDP-diacylglycerol synthetase (n-C14:1) (rxn08308_c), EC 2.7.7.41
   CTP + 1,2-ditetradec-7-enoyl-sn-glycerol 3-phosphate ⇌ PPi + H+ + CDP-1,2-ditetradec-7-enoylglycerol  (cytosol)
   Genes: 47715_._141_._peg_._1061

165. O3-acetyl-L-serine:thiosulfate 2-amino-2-carboxyethyltransferase (reducing, L-cysteine-forming) (rxn05733_c), EC 2.5.1.47, 2.5.1.49
   H2S2O3 + O-Acetyl-L-serine + trdrd → Acetate + H+ + Sulfite + L-Cysteine + trdox  (cytosol)
   Genes: 47715_._141_._peg_._3371

166. citrate oxaloacetate-lyase (forming acetate from the pro-S carboxymethyl group of citrate) (rxn00265_c), EC 4.1.3.6
   Citrate ⇌ Acetate + Oxaloacetate  (cytosol)
   Genes: 47715_._141_._peg_._1243 or 47715_._141_._peg_._1244 or 47715_._141_._peg_._1242

167. NADH dehydrogenase (menaquinone-8 & 0 protons) (rxn08971_c), EC 1.6.5.3
   NADH + H+ + Menaquinone 8 → NAD + Menaquinol 8  (cytosol)
   Genes: 47715_._141_._peg_._1288

168. quinone reductase (rxn08976_c), EC 1.6.5.2, 1.6.5.3
   NADH + H+ + 2-Demethylmenaquinone 8 → NAD + 2-Demethylmenaquinol 8  (cytosol)
   Genes: 47715_._141_._peg_._1288

169. rxn02687 (rxn02687_c), EC 1.1.1.379, 1.2.1.-
   NAD + (R)-Mandelate ⇌ NADH + H+ + Benzoylformate  (cytosol)
   Genes: 47715_._141_._peg_._1173 or 47715_._141_._peg_._3135

170. 4-methyl-pentanoyl-ACP:malonyl-[acyl-carrier-protein] C-acyltransferase (decarboxylating) (rxn05413_c), EC 2.3.1.0
   Malonyl-acyl-carrierprotein- + 4-methyl-pentanoyl-ACP → CO2 + ACP + 6-methyl-3-oxo-heptanoyl-ACP  (cytosol)
   Genes: 47715_._141_._peg_._1519 and 47715_._141_._peg_._1524

171. ATP:sedoheptulose 1-phosphotransferase (rxn02703_c), EC 2.7.1.3
   ATP + Volemulose ⇌ ADP + Sedoheptulose 1-phosphate  (cytosol)
   Genes: 47715_._141_._peg_._2338

172. reduced-riboflavin:NAD+ oxidoreductase (rxn08521_c), EC 1.5.1.30, 1.5.1.41
   NADH + 2 H+ + Riboflavin ⇌ NAD + Reduced riboflavin  (cytosol)
   Genes: 47715_._141_._peg_._1258

173. 2-Acetolactate carboxy-lyase (rxn02113_c), EC 4.1.1.5
   H+ + ALCTT → CO2 + ACTN  (cytosol)
   Genes: 47715_._141_._peg_._2955 or 47715_._141_._peg_._2956

174. NAD kinase (dTTP) (rxn10060_c), EC 2.7.1.23
   NAD + TTP ⇌ NADP + H+ + dTDP  (cytosol)
   Genes: 47715_._141_._peg_._392

175. methionyl aminopeptidase (rxn12638_c)
   H2O + gly-pro-L → Glycine + L-Proline  (cytosol)
   Genes: 47715_._141_._peg_._1799 or (47715_._141_._peg_._1253 or 47715_._141_._peg_._1701 or 47715_._141_._peg_._2796)

176. FACOAL150(anteiso) (rxn05248_c), EC 6.2.1.3
   ATP + CoA + fa4 → PPi + AMP + fa4coa  (cytosol)
   Genes: 47715_._141_._peg_._242

177. lactate oxidation (rxn08792_c), EC 1.1.2.3
   L-Lactate + Ubiquinone-8 → Pyruvate + Ubiquinol-8  (cytosol)
   Genes: 47715_._141_._peg_._2925 or 47715_._141_._peg_._3287 or 47715_._141_._peg_._517 or 47715_._141_._peg_._727

178. 2-Acetolactate pyruvate-lyase (carboxylating) (rxn02185_c), EC 2.2.1.6
   TPP + ALCTT ⇌ Pyruvate + 2-Hydroxyethyl-ThPP  (cytosol)
   Genes: 47715_._141_._peg_._1666 or 47715_._141_._peg_._2957

179. 6-methyl-heptanoyl-ACP:malonyl-[acyl-carrier-protein] C-acyltransferase (decarboxylating) (rxn05417_c), EC 2.3.1.0
   Malonyl-acyl-carrierprotein- + 6-methyl-heptanoyl-ACP → CO2 + ACP + 8-methyl-3-oxo-nonanoyl-ACP  (cytosol)
   Genes: 47715_._141_._peg_._1519 and 47715_._141_._peg_._1524

180. Citramalyl-CoA hydro-lyase (rxn01804_c), EC 4.2.1.56
   Citramalyl-CoA ⇌ H2O + Itaconyl-CoA  (cytosol)
   Genes: 47715_._141_._peg_._2228

181. isopentadecanoyl-Diacylglycerol kinase (rxn10256_c), EC 2.7.1.107
   ATP + 1,2-Diisopentadecanoyl-sn-glycerol ⇌ ADP + 1,2-diisopentadecanoyl-sn-glycerol 3-phosphate  (cytosol)
   Genes: 47715_._141_._peg_._438

182. isopentadecanoyl-phosphatidate cytidylyltransferase (rxn10223_c), EC 2.7.7.41
   CTP + 1,2-diisopentadecanoyl-sn-glycerol 3-phosphate ⇌ PPi + H+ + CDP-1,2-diisopentadecanoylglycerol  (cytosol)
   Genes: 47715_._141_._peg_._1061

183. Biuret amidohydrolase (rxn03848_c), EC 3.5.1.84
   H2O + H+ + Biuret ⇌ CO2 + NH3 + Urea  (cytosol)
   Genes: 47715_._141_._peg_._2406

184. D-ribose aldose-ketose-isomerase (rxn00798_c), EC 5.3.1.20
   D-Ribose ⇌ D-Ribulose  (cytosol)
   Genes: 47715_._141_._peg_._2490

185. diacylglycerol kinase (n-C18:1) (rxn08300_c), EC 2.7.1.107
   ATP + 1,2-Diacyl-sn-glycerol dioctadec-11-enoyl ⇌ ADP + 1,2-dioctadec-11-enoyl-sn-glycerol 3-phosphate  (cytosol)
   Genes: 47715_._141_._peg_._438

186. CDP-diacylglycerol synthetase (n-C18:1) (rxn08312_c), EC 2.7.7.41
   CTP + 1,2-dioctadec-11-enoyl-sn-glycerol 3-phosphate ⇌ PPi + H+ + CDP-1,2-dioctadec-11-enoylglycerol  (cytosol)
   Genes: 47715_._141_._peg_._1061

187. diacylglycerol kinase (n-C16:0) (rxn08297_c), EC 2.7.1.107
   ATP + 1,2-Diacyl-sn-glycerol dihexadecanoyl ⇌ ADP + 1,2-dihexadecanoyl-sn-glycerol 3-phosphate  (cytosol)
   Genes: 47715_._141_._peg_._438

188. CDP-diacylglycerol synthetase (n-C16:0) (rxn08309_c), EC 2.7.7.41
   CTP + 1,2-dihexadecanoyl-sn-glycerol 3-phosphate ⇌ PPi + H+ + CDP-1,2-dihexadecanoylglycerol  (cytosol)
   Genes: 47715_._141_._peg_._1061

189. isopentadecanoyl-lipoteichoic acid synthesis (n=24), unlinked, D-alanine substituted (rxn10322_c)
   24 ATP + 24 D-Alanine + Isopentadecanoyllipoteichoic acid (n=24), linked, unsubstituted → 24 PPi + 24 AMP + 48 H+ + Isopentadecanoyllipoteichoic acid (n=24), linked, D-alanine substituted  (cytosol)
   Genes: 47715_._141_._peg_._780

190. Undecaprenyl-diphospho-N-acetylmuramoyl-(N-acetylglucosamine)- (rxn03406_c), EC 6.3.1.2
   ATP + NH3 + Undecaprenyl-diphospho-N-acetylmuramoyl-(N-acetylglucosamine)-L-alanyl-D-glutamyl-L-lysyl-D-alanyl-D-alanine → ADP + Phosphate + H+ + Undecaprenyl-diphospho-N-acetylmuramoyl-(N-acetylglucosamine)-L-alanyl-D-glutaminyl-L-lysyl-D-alanyl-D-alanine  (cytosol)
   Genes: 47715_._141_._peg_._1408

191. guanylate kinase (GMP:dATP) (rxn09562_c)
   H+ + dATP + GMP ⇌ GDP + dADP  (cytosol)
   Genes: 47715_._141_._peg_._742

192. rxn03282 (rxn03282_c), EC 1.1.1.1
   NAD + 5beta-Cholestane-3alpha,7alpha,26-triol ⇌ NADH + H+ + 3alpha,7alpha-Dihydroxy-5beta-cholestan-26-al  (cytosol)
   Genes: 47715_._141_._peg_._2199 or 47715_._141_._peg_._451

193. Isomaltose 6-alpha-D-glucanohydrolase (rxn01259_c), EC 3.2.1.10
   H2O + Brachiose → 2 D-Glucose  (cytosol)
   Genes: 47715_._141_._peg_._2196

194. RNA transcription (rxn13784_c)
   → RNA transcription  (cytosol)
   Genes: (47715_._141_._peg_._1533 or 47715_._141_._peg_._669) and (47715_._141_._peg_._2866 or 47715_._141_._peg_._2868) and 47715_._141_._peg_._1534 and 47715_._141_._peg_._170 and 47715_._141_._peg_._171 and 47715_._141_._peg_._1733 and 47715_._141_._peg_._1753 and 47715_._141_._peg_._2655 and 47715_._141_._peg_._964

195. N-Methylhexanamide amidohydrolase (rxn02584_c), EC 3.5.1.39
   H2O + N-Methylhexanamide ⇌ Methanamine + Hexanoate  (cytosol)
   Genes: 47715_._141_._peg_._1796

196. ATP:[protein]-L-tyrosine O-phosphotransferase (receptor-type) (rxn06181_c), EC 2.7.10.1, 2.7.10.2, 2.7.12.1
   ATP + Protein tyrosine ⇌ ADP + Protein tyrosine phosphate  (cytosol)
   Genes: 47715_._141_._peg_._1355

197. alpha-D-Hexose 1-phosphate 1,6-phosphomutase (rxn02379_c), EC 5.4.2.2
   alpha-D-Hexose 1-phosphate ⇌ alpha-D-Hexose 6-phosphate  (cytosol)
   Genes: 47715_._141_._peg_._899

198. isotetradecanoyl-lipoteichoic acid synthesis (n=24), unlinked, D-alanine substituted (rxn10321_c)
   24 ATP + 24 D-Alanine + Isotetradecanoyllipoteichoic acid (n=24), linked, unsubstituted → 24 PPi + 24 AMP + 48 H+ + Isotetradecanoyllipoteichoic acid (n=24), linked, D-alanine substituted  (cytosol)
   Genes: 47715_._141_._peg_._780

199. aminopeptidase (rxn12643_c), EC 3.4.13.18
   H2O + Ala-Leu → L-Alanine + L-Leucine  (cytosol)
   Genes: 47715_._141_._peg_._1799 or (47715_._141_._peg_._1253 or 47715_._141_._peg_._1701 or 47715_._141_._peg_._2796)

200. Secondary_alcohol:NAD+ oxidoreductase (rxn05872_c), EC 1.1.1.1
   NAD + Secondary alcohol ⇌ NADH + H+ + Ketone  (cytosol)
   Genes: 47715_._141_._peg_._2199 or 47715_._141_._peg_._451

201. myristoyl-lipoteichoic acid synthesis (n=24), linked, glucose substituted (rxn10299_c), EC 2.4.1.52
   24 UDP-glucose + Myristoyllipoteichoic acid (n=24), linked, unsubstituted ⇌ 24 UDP + Myristoyllipoteichoic acid (n=24), linked, glucose substituted  (cytosol)
   Genes: 47715_._141_._peg_._1399 or 47715_._141_._peg_._1400 or 47715_._141_._peg_._1704 or 47715_._141_._peg_._1705

202. FACOAL170(anteiso) (rxn05251_c), EC 6.2.1.3
   ATP + CoA + fa12 → PPi + AMP + fa12coa  (cytosol)
   Genes: 47715_._141_._peg_._242

203. Protein biosynthesis (rxn13782_c)
   → Protein biosynthesis  (cytosol)
   Genes: (47715_._141_._peg_._1067 or 47715_._141_._peg_._2916) and (47715_._141_._peg_._1086 or 47715_._141_._peg_._495) and (47715_._141_._peg_._1097 or 47715_._141_._peg_._1098) and (47715_._141_._peg_._1383 or 47715_._141_._peg_._1672) and (47715_._141_._peg_._2696 or 47715_._141_._peg_._385) and (47715_._141_._peg_._295 or 47715_._141_._peg_._296 or 47715_._141_._peg_._796) and 47715_._141_._peg_._1032 and 47715_._141_._peg_._1074 and 47715_._141_._peg_._1151 and 47715_._141_._peg_._1152 and 47715_._141_._peg_._1164 and 47715_._141_._peg_._1305 and 47715_._141_._peg_._1336 and 47715_._141_._peg_._1396 and 47715_._141_._peg_._1412 and 47715_._141_._peg_._1737 and 47715_._141_._peg_._1738 and 47715_._141_._peg_._1752 and 47715_._141_._peg_._1754 and 47715_._141_._peg_._1755 and 47715_._141_._peg_._1756 and 47715_._141_._peg_._1760 and 47715_._141_._peg_._1761 and 47715_._141_._peg_._1762 and 47715_._141_._peg_._1763 and 47715_._141_._peg_._1764 and 47715_._141_._peg_._1765 and 47715_._141_._peg_._1766 and 47715_._141_._peg_._1767 and 47715_._141_._peg_._1768 and 47715_._141_._peg_._1769 and 47715_._141_._peg_._1770 and 47715_._141_._peg_._1771 and 47715_._141_._peg_._1772 and 47715_._141_._peg_._1773 and 47715_._141_._peg_._1774 and 47715_._141_._peg_._1775 and 47715_._141_._peg_._1776 and 47715_._141_._peg_._1777 and 47715_._141_._peg_._1778 and 47715_._141_._peg_._1779 and 47715_._141_._peg_._1815 and 47715_._141_._peg_._1816 and 47715_._141_._peg_._1824 and 47715_._141_._peg_._1825 and 47715_._141_._peg_._1995 and 47715_._141_._peg_._1996 and 47715_._141_._peg_._2039 and 47715_._141_._peg_._2046 and 47715_._141_._peg_._2420 and 47715_._141_._peg_._2637 and 47715_._141_._peg_._2639 and 47715_._141_._peg_._2653 and 47715_._141_._peg_._2756 and 47715_._141_._peg_._2787 and 47715_._141_._peg_._2788 and 47715_._141_._peg_._2797 and 47715_._141_._peg_._2799 and 47715_._141_._peg_._2949 and 47715_._141_._peg_._2982 and 47715_._141_._peg_._3163 and 47715_._141_._peg_._3292 and 47715_._141_._peg_._3306 and 47715_._141_._peg_._378 and 47715_._141_._peg_._398 and 47715_._141_._peg_._412 and 47715_._141_._peg_._443 and 47715_._141_._peg_._448 and 47715_._141_._peg_._658 and 47715_._141_._peg_._823 and 47715_._141_._peg_._832 and 47715_._141_._peg_._958 and 47715_._141_._peg_._959 and 47715_._141_._peg_._960 and 47715_._141_._peg_._978

204. 12-methyl-tridecanoyl-ACP:malonyl-[acyl-carrier-protein] C-acyltransferase (decarboxylating) (rxn05429_c), EC 2.3.1.0
   Malonyl-acyl-carrierprotein- + 12-methyl-tridecanoyl-ACP → CO2 + ACP + 14-methyl-3-oxo-pentadecanoyl-ACP  (cytosol)
   Genes: 47715_._141_._peg_._1519 and 47715_._141_._peg_._1524

205. isohexadecanoyl-Diacylglycerol kinase (rxn10258_c), EC 2.7.1.107
   ATP + 1,2-Diisohexadecanoyl-sn-glycerol ⇌ ADP + 1,2-diisohexadecanoyl-sn-glycerol 3-phosphate  (cytosol)
   Genes: 47715_._141_._peg_._438

206. isohexadecanoyl-phosphatidate cytidylyltransferase (rxn10225_c), EC 2.7.7.41
   CTP + 1,2-diisohexadecanoyl-sn-glycerol 3-phosphate ⇌ PPi + H+ + CDP-1,2-diisohexadecanoylglycerol  (cytosol)
   Genes: 47715_._141_._peg_._1061

207. palmitoyl-lipoteichoic acid synthesis (n=24), unlinked, D-alanine substituted (rxn10316_c)
   24 ATP + 24 D-Alanine + Palmitoyllipoteichoic acid (n=24), linked, unsubstituted → 24 PPi + 24 AMP + 48 H+ + Palmitoyllipoteichoic acid (n=24), linked, D-alanine substituted  (cytosol)
   Genes: 47715_._141_._peg_._780

208. isohexadecanoyl-lipoteichoic acid synthesis (n=24), unlinked, D-alanine substituted (rxn10324_c)
   24 ATP + 24 D-Alanine + Isohexadecanoyllipoteichoic acid (n=24), linked, unsubstituted → 24 PPi + 24 AMP + 48 H+ + Isohexadecanoyllipoteichoic acid (n=24), linked, D-alanine substituted  (cytosol)
   Genes: 47715_._141_._peg_._780

209. Sepiapterin aminohydrolase (rxn02131_c), EC 3.5.4.24
   H2O + H+ + Sepiapterin ⇌ NH3 + Xanthopterin-B2  (cytosol)
   Genes: 47715_._141_._peg_._1937

210. fatty-acid--CoA ligase (hexadecenoate), peroxisomal (rxn09450_c)
   ATP + CoA + hexadecenoate → PPi + AMP + Hexadecenoyl-CoA  (cytosol)
   Genes: 47715_._141_._peg_._242

211. Maltodextrin glucosidase (dextrin) (rxn09989_c)
   5 H2O + Dextrin → 6 D-Glucose  (cytosol)
   Genes: 47715_._141_._peg_._2196

212. anteisopentadecanoyl-lipoteichoic acid synthesis (n=24), linked, glucose substituted (rxn10305_c), EC 2.4.1.52
   24 UDP-glucose + Anteisopentadecanoyllipoteichoic acid (n=24), linked, unsubstituted ⇌ 24 UDP + Anteisopentadecanoyllipoteichoic acid (n=24), linked, glucose substituted  (cytosol)
   Genes: 47715_._141_._peg_._1399 or 47715_._141_._peg_._1400 or 47715_._141_._peg_._1704 or 47715_._141_._peg_._1705

213. UDPglucosamine 4-epimerase (rxn02737_c), EC 5.1.3.16
   UDP-glucosamine ⇌ UDP-galactosamine  (cytosol)
   Genes: 47715_._141_._peg_._232 or 47715_._141_._peg_._3055 or 47715_._141_._peg_._3069

214. Arbutin 6-phosphate glucohydrolase (rxn08025_c), EC 3.2.1.86
   H2O + Arbutin-6P ⇌ D-glucose-6-phosphate + Quinol  (cytosol)
   Genes: 47715_._141_._peg_._1809 or 47715_._141_._peg_._2220 or 47715_._141_._peg_._2314 or 47715_._141_._peg_._2484 or 47715_._141_._peg_._3217 or 47715_._141_._peg_._3218 or 47715_._141_._peg_._3255

215. 6-phospho-beta-glucosidase (rxn09992_c)
   H2O + Salicin-6P → D-glucose-6-phosphate + Saligenin  (cytosol)
   Genes: 47715_._141_._peg_._1809 or 47715_._141_._peg_._2220 or 47715_._141_._peg_._2314 or 47715_._141_._peg_._2484 or 47715_._141_._peg_._3217 or 47715_._141_._peg_._3218 or 47715_._141_._peg_._3255

216. ATP:erythritol 4-phosphotransferase (rxn01754_c), EC 2.7.1.27
   ATP + Phycite ⇌ ADP + D-Erythritol 4-phosphate  (cytosol)
   Genes: 47715_._141_._peg_._2240 or 47715_._141_._peg_._2315 or 47715_._141_._peg_._2331

217. 3-Oxooctodecanoyl-ACP:malonyl-[acyl-carrier-protein] C-acyltransferase (decarboxylating) (rxn05460_c), EC 2.3.1.0
   hexadecanoyl-acp + Malonyl-acyl-carrierprotein- → CO2 + ACP + 3-Oxooctodecanoyl-ACP  (cytosol)
   Genes: 47715_._141_._peg_._1519 and 47715_._141_._peg_._1524

218. rxn04132 (rxn04132_c)
   H2O + 5-Hydroxyisourate → CO2 + H+ + (R)-Allantoin  (cytosol)

219. L-Lactate dehydrogenase (menaquinone) (rxn08793_c), EC 1.1.2.3
   L-Lactate + Menaquinone 8 → Pyruvate + Menaquinol 8  (cytosol)
   Genes: 47715_._141_._peg_._2925 or 47715_._141_._peg_._3287 or 47715_._141_._peg_._517 or 47715_._141_._peg_._727

220. ATP:viomycin O-phosphotransferase (rxn02576_c), EC 2.7.1.103
   ATP + Viomycin ⇌ ADP + H+ + O-Phosphoviomycin  (cytosol)
   Genes: 47715_._141_._peg_._438

221. anteisopentadecanoyl-Diacylglycerol kinase (rxn10257_c), EC 2.7.1.107
   ATP + 1,2-Dianteisopentadecanoyl-sn-glycerol ⇌ ADP + 1,2-dianteisopentadecanoyl-sn-glycerol 3-phosphate  (cytosol)
   Genes: 47715_._141_._peg_._438

222. anteisopentadecanoyl-phosphatidate cytidylyltransferase (rxn10224_c), EC 2.7.7.41
   CTP + 1,2-dianteisopentadecanoyl-sn-glycerol 3-phosphate ⇌ PPi + H+ + CDP-1,2-dianteisopentadecanoylglycerol  (cytosol)
   Genes: 47715_._141_._peg_._1061

223. anteisopentadecanoyl-lipoteichoic acid synthesis (n=24), unlinked, D-alanine substituted (rxn10323_c)
   24 ATP + 24 D-Alanine + Anteisopentadecanoyllipoteichoic acid (n=24), linked, unsubstituted → 24 PPi + 24 AMP + 47 H+ + Anteisopentadecanoyllipoteichoic acid (n=24), linked, D-alanine substituted  (cytosol)
   Genes: 47715_._141_._peg_._780

224. ATP:protein-L-histidine N(pi)-phosphotransferase (rxn06197_c), EC 2.7.13.1
   ATP + Protein histidine ⇌ ADP + H+ + Protein N-pros-phosphohistidine  (cytosol)
   Genes: 47715_._141_._peg_._2265 or 47715_._141_._peg_._3209

225. FACOAL140(ISO) (rxn05247_c), EC 6.2.1.3
   ATP + CoA + fa1 → PPi + AMP + fa1coa  (cytosol)
   Genes: 47715_._141_._peg_._242

226. isotetradecanoyl-lipoteichoic acid synthesis (n=24), linked, glucose substituted (rxn10303_c), EC 2.4.1.52
   24 UDP-glucose + Isotetradecanoyllipoteichoic acid (n=24), linked, unsubstituted ⇌ 24 UDP + Isotetradecanoyllipoteichoic acid (n=24), linked, glucose substituted  (cytosol)
   Genes: 47715_._141_._peg_._1399 or 47715_._141_._peg_._1400 or 47715_._141_._peg_._1704 or 47715_._141_._peg_._1705

227. rxn06750 (rxn06750_c), EC 2.4.99.8
   CMP-N-acetylneuraminate + GM2 ⇌ CMP + H+ + GD2  (cytosol)
   Genes: 47715_._141_._peg_._748

228. PPTT (rxn03892_c), EC 2.5.1.-, 2.5.1.33
   Isopentenyldiphosphate + pendp → PPi + H+ + all-trans-Hexaprenyl diphosphate  (cytosol)
   Genes: (47715_._141_._peg_._1373 or 47715_._141_._peg_._3208) or 47715_._141_._peg_._1374

229. trans-hexaprenyltranstransferase (rxn03891_c), EC 2.5.1.-, 2.5.1.30
   Isopentenyldiphosphate + all-trans-Hexaprenyl diphosphate → PPi + H+ + all-trans-Heptaprenyl diphosphate  (cytosol)
   Genes: (47715_._141_._peg_._1373 or 47715_._141_._peg_._3208) and 47715_._141_._peg_._1374

230. rxn12008 (rxn12008_c), EC 2.5.1.-
   Isopentenyldiphosphate + all-trans-Heptaprenyl diphosphate → PPi + H+ + Farnesylfarnesylgeraniol  (cytosol)

231. [Protein]-L-serine epimerase (rxn06870_c), EC 5.1.1.16
   Protein serine ⇌ [Protein]-D-serine  (cytosol)
   Genes: 47715_._141_._peg_._778

232. FACOAL170(ISO) (rxn05252_c), EC 6.2.1.3
   ATP + CoA + fa11 → PPi + AMP + fa11coa  (cytosol)
   Genes: 47715_._141_._peg_._242

233. CMP-N-acetylneuraminate:alpha-N-acetylneuraminyl-2,3-beta-D-galactoside alpha-2,8-N-acetylneuraminyltransferase (rxn06728_c), EC 2.4.99.8
   CMP-N-acetylneuraminate + alpha-N-Acetylneuraminyl-2,3-beta-D-galactosyl-R ⇌ CMP + H+ + alpha-N-Acetylneuraminyl-2,8-alpha-N-acetylneuraminyl-2,3-beta-D- galactosyl-R  (cytosol)
   Genes: 47715_._141_._peg_._748

234. S-Methyl-3-phospho-1-thio-D-glycerate phosphohydrolase (rxn03002_c), EC 3.1.3.14
   H2O + S-Methyl-3-phospho-1-thio-D-glycerate ⇌ Phosphate + H+ + S-Methyl-1-thio-D-glycerate  (cytosol)
   Genes: 47715_._141_._peg_._2503

235. isohexadecanoyl-lipoteichoic acid synthesis (n=24), linked, glucose substituted (rxn10306_c), EC 2.4.1.52
   24 UDP-glucose + Isohexadecanoyllipoteichoic acid (n=24), linked, unsubstituted ⇌ 24 UDP + Isohexadecanoyllipoteichoic acid (n=24), linked, glucose substituted  (cytosol)
   Genes: 47715_._141_._peg_._1399 or 47715_._141_._peg_._1400 or 47715_._141_._peg_._1704 or 47715_._141_._peg_._1705

236. Lysolecithin 2,3-acylmutase (rxn02391_c), EC 5.4.1.1
   3-Lysolecithin ⇌ 2-Lysolecithin  (cytosol)
   Genes: 47715_._141_._peg_._1367 or 47715_._141_._peg_._2515

237. FACOAL150(ISO) (rxn05249_c), EC 6.2.1.3
   ATP + CoA + fa3 → PPi + AMP + fa3coa  (cytosol)
   Genes: 47715_._141_._peg_._242

238. CoA,glutathione:NADP+ oxidoreductase (disulfide-forming) (rxn03980_c), EC 1.8.1.10
   NADP + CoA + GSH ⇌ NADPH + CoA-glutathione  (cytosol)
   Genes: 47715_._141_._peg_._3242

239. Dihydrolipoamide:NAD+ oxidoreductase (rxn01241_c), EC 1.8.1.4
   NAD + Dihydrolipoamide ⇌ NADH + H+ + Lipoamide  (cytosol)
   Genes: 47715_._141_._peg_._508 or 47715_._141_._peg_._1295

240. 2-oxoglutarate:[dihydrolipoyllysine-residue succinyltransferase]-lipoyllysine 2-oxidoreductase (decarboxylating, acceptor-succinylating) (rxn01243_c), EC 1.2.4.2
   2-Oxoglutarate + H+ + Lipoamide ⇌ CO2 + S-Succinyldihydrolipoamide  (cytosol)
   Genes: 47715_._141_._peg_._1000

241. diacylglycerol kinase (n-C12:0) (rxn08294_c), EC 2.7.1.107
   ATP + 1,2-Diacyl-sn-glycerol didodecanoyl ⇌ ADP + 1,2-didodecanoyl-sn-glycerol 3-phosphate  (cytosol)
   Genes: 47715_._141_._peg_._438

242. CDP-diacylglycerol synthetase (n-C12:0) (rxn08306_c), EC 2.7.7.41
   CTP + 1,2-didodecanoyl-sn-glycerol 3-phosphate ⇌ PPi + H+ + CDP-1,2-didodecanoylglycerol  (cytosol)
   Genes: 47715_._141_._peg_._1061

243. 6-phospho-beta-D-glucosyl-(1->4)-D-glucose 6-phosphoglucohydrolase (rxn00608_c), EC 3.2.1.86
   H2O + cellobiose 6-phoshate → D-Glucose + D-glucose-6-phosphate  (cytosol)
   Genes: (47715_._141_._peg_._1809 or 47715_._141_._peg_._2220 or 47715_._141_._peg_._2314 or 47715_._141_._peg_._2484 or 47715_._141_._peg_._3217 or 47715_._141_._peg_._3218 or 47715_._141_._peg_._3255) or (47715_._141_._peg_._1809 or 47715_._141_._peg_._2220 or 47715_._141_._peg_._2314 or 47715_._141_._peg_._2484 or 47715_._141_._peg_._3217 or 47715_._141_._peg_._3218 or 47715_._141_._peg_._3255)

244. Undecaprenyl-diphospho-N-acetylmuramoyl-(N-acetylglucosamine)- (rxn03409_c), EC 6.3.1.2
   ATP + NH3 + Undecaprenyl-diphospho-N-acetylmuramoyl--N-acetylglucosamine-L-ala-D-glu-meso-2-6-diaminopimeloyl-D-ala-D-ala → ADP + Phosphate + H+ + Undecaprenyl-diphospho-N-acetylmuramoyl-(N-acetylglucosamine)-L-alanyl-D-glutaminyl-meso-2,6-diaminopimeloyl-D-alanyl-D-alanine  (cytosol)
   Genes: 47715_._141_._peg_._1408

245. rxn03931 (rxn03931_c), EC 3.7.1.-
   H2O + DKDI → H+ + DKH  (cytosol)
   Genes: 47715_._141_._peg_._2566

246. ATP:5-dehydro-2-deoxy-D-gluconate 6-phosphotransferase (rxn03932_c)
   ATP + DKH ⇌ ADP + H+ + DKHP  (cytosol)
   Genes: 47715_._141_._peg_._2567 and 47715_._141_._peg_._2568

247. adenylate kinase (Inorganic triphosphate) (rxn10052_c)
   AMP + Triphosphate ⇌ ADP + PPi  (cytosol)
   Genes: 47715_._141_._peg_._1758

248. rxn04133 (rxn04133_c)
   H2O + 5-Hydroxyisourate → CO2 + H+ + Allantoin  (cytosol)

249. Acetamide amidohydrolase (rxn00231_c), EC 3.5.1.4
   H2O + Acetamide → NH3 + Acetate  (cytosol)
   Genes: 47715_._141_._peg_._2673

250. 8-methyl-nonanoyl-ACP:malonyl-[acyl-carrier-protein] C-acyltransferase (decarboxylating) (rxn05421_c), EC 2.3.1.0
   Malonyl-acyl-carrierprotein- + 8-methyl-nonanoyl-ACP → CO2 + ACP + 10-methyl-3-oxo-undecanoyl-ACP  (cytosol)
   Genes: 47715_._141_._peg_._1519 and 47715_._141_._peg_._1524

251. hydrogen peroxide reductase (thioredoxin) (rxn09296_c), EC 1.11.1.-
   H2O2 + trdrd → 2 H2O + trdox  (cytosol)
   Genes: Thioredoxin or Thioredoxin

252. Cystathionine L-homocysteine-lyase (deaminating) (rxn00950_c), EC 4.4.1.8
   H2O + Cystathionine → NH3 + Pyruvate + Homocysteine  (cytosol)
   Genes: 47715_._141_._peg_._2974

253. isotetradecanoyl-Diacylglycerol kinase (rxn10255_c), EC 2.7.1.107
   ATP + 1,2-Diisotetradecanoyl-sn-glycerol ⇌ ADP + 1,2-diisotetradecanoyl-sn-glycerol 3-phosphate  (cytosol)
   Genes: 47715_._141_._peg_._438

254. isotetradecanoyl-phosphatidate cytidylyltransferase (rxn10222_c), EC 2.7.7.41
   CTP + 1,2-diisotetradecanoyl-sn-glycerol 3-phosphate ⇌ PPi + H+ + CDP-1,2-diisotetradecanoylglycerol  (cytosol)
   Genes: 47715_._141_._peg_._1061

255. S-Alkyl-L-cysteine S-oxide alkyl-sulfenate-lyase (rxn06517_c), EC 4.4.1.4
   S-Alkyl-L-cysteine S-oxide ⇌ Dehydroalanine + Alkyl sulfenate  (cytosol)
   Genes: 47715_._141_._peg_._2974

256. fatty-acid--CoA ligase (octadecenoate) (rxn09448_c)
   ATP + CoA + octadecenoate → PPi + AMP + Octadecenoyl-CoA  (cytosol)
   Genes: 47715_._141_._peg_._242

257. diacylglycerol kinase (n-C14:0) (rxn08295_c), EC 2.7.1.107
   ATP + 1,2-Diacyl-sn-glycerol ditetradecanoyl ⇌ ADP + 1,2-ditetradecanoyl-sn-glycerol 3-phosphate  (cytosol)
   Genes: 47715_._141_._peg_._438

258. CDP-diacylglycerol synthetase (n-C14:0) (rxn08307_c), EC 2.7.7.41
   CTP + 1,2-ditetradecanoyl-sn-glycerol 3-phosphate ⇌ PPi + H+ + CDP-1,2-ditetradecanoylglycerol  (cytosol)
   Genes: 47715_._141_._peg_._1061

259. 2-dehydropantoate formaldehyde-lyase (3-methyl-2-oxobutanoate-forming) (rxn00905_c), EC 2.1.2.11, 4.1.2.12
   2-Dehydropantoate ⇌ Formaldehyde + 3-Methyl-2-oxobutanoate  (cytosol)
   Genes: 47715_._141_._peg_._1572

260. formaldehyde:NAD+ oxidoreductase (mycothiol-formylating) (rxn03618_c), EC 1.2.1.-, 1.2.1.66
   NAD + Formaldehyde + Mycothiol ⇌ NADH + H+ + S-Formylmycothiol  (cytosol)
   Genes: 47715_._141_._peg_._1173 or 47715_._141_._peg_._3135

261. 10-methyl-undecanoyl-ACP:malonyl-[acyl-carrier-protein] C-acyltransferase (decarboxylating) (rxn05425_c), EC 2.3.1.0
   Malonyl-acyl-carrierprotein- + 10-methyl-undecanoyl-ACP → CO2 + ACP + 12-methyl-3-oxo-tridecanoyl-ACP  (cytosol)
   Genes: 47715_._141_._peg_._1519 and 47715_._141_._peg_._1524

262. diacylglycerol kinase (n-C16:1) (rxn08298_c), EC 2.7.1.107
   ATP + 1,2-Diacyl-sn-glycerol dihexadec-9-enoyl ⇌ ADP + 1,2-dihexadec-9-enoyl-sn-glycerol 3-phosphate  (cytosol)
   Genes: 47715_._141_._peg_._438

263. CDP-diacylglycerol synthetase (n-C16:1) (rxn08310_c), EC 2.7.7.41
   CTP + 1,2-dihexadec-9-enoyl-sn-glycerol 3-phosphate ⇌ PPi + H+ + CDP-1,2-dihexadec-9-enoylglycerol  (cytosol)
   Genes: 47715_._141_._peg_._1061

264. anteisoheptadecanoyl-UDP-glucosyltransferase (monoglucosyl) (rxn10284_c)
   UDP-glucose + 1,2-Dianteisoheptadecanoyl-sn-glycerol → UDP + Monoglucosyl-1,2 dianteisoheptadecanoylglycerol  (cytosol)

265. anteisoheptadecanoyl-UDP-glucosyltransferase (diglucosyl) (rxn10275_c)
   UDP-glucose + Monoglucosyl-1,2 dianteisoheptadecanoylglycerol → UDP + Diglucosyl-1,2 dianteisoheptadecanoylglycerol  (cytosol)

266. anteisoheptadecanoyl-lipoteichoic acid synthesis (n=24), linked, unsubstituted (rxn10293_c), EC 2.7.8.12
   24 CDPglycerol + Diglucosyl-1,2 dianteisoheptadecanoylglycerol → 24 CMP + 24 H+ + Anteisoheptadecanoyllipoteichoic acid (n=24), linked, unsubstituted  (cytosol)

267. anteisoheptadecanoyl-lipoteichoic acid synthesis (n=24), linked, glucose substituted (rxn10302_c), EC 2.4.1.52
   24 UDP-glucose + Anteisoheptadecanoyllipoteichoic acid (n=24), linked, unsubstituted ⇌ 24 UDP + Anteisoheptadecanoyllipoteichoic acid (n=24), linked, glucose substituted  (cytosol)
   Genes: 47715_._141_._peg_._1399 or 47715_._141_._peg_._1400 or 47715_._141_._peg_._1704 or 47715_._141_._peg_._1705

268. anteisoheptadecanoyl-lipoteichoic acid synthesis (n=24), unlinked, D-alanine substituted (rxn10320_c)
   24 ATP + 24 D-Alanine + Anteisoheptadecanoyllipoteichoic acid (n=24), linked, unsubstituted → 24 PPi + 24 AMP + 48 H+ + Anteisoheptadecanoyllipoteichoic acid (n=24), linked, D-alanine substituted  (cytosol)
   Genes: 47715_._141_._peg_._780

269. anteisoheptadecanoyl-lipoteichoic acid synthesis (n=24), linked, N-acetylglucosamine substituted (rxn10311_c), EC 2.7.8.-
   24 UDP-N-acetylglucosamine + Anteisoheptadecanoyllipoteichoic acid (n=24), linked, unsubstituted → 24 UDP + Anteisoheptadecanoyllipoteichoic acid (n=24), linked, N-acetyl-D-glucosamine  (cytosol)

270. Lysophospholipase L1 (2-acylglycerophosphoglycerol, n-C18:0) (periplasm) (rxn08815_c), EC 3.1.1.5
   H+ + ocdca + Glycerophosphoglycerol → H2O + 1-Acyl-sn-glycero-3-phosphoglycerol octadecanoyl  (cytosol)

271. Phospholipase A2 (phosphatidylglycerol, n-C18:0) (periplasm) (rxn09163_c), EC 3.1.1.4
   H+ + ocdca + 1-Acyl-sn-glycero-3-phosphoglycerol octadecanoyl → H2O + Phosphatidylglycerol dioctadecanoyl  (cytosol)

272. stearoyl-cardiolipin synthase (rxn10336_c)
   2 Phosphatidylglycerol dioctadecanoyl → Glycerol + Stearoylcardiolipin (B. subtilis)  (cytosol)

273. 2-octaprenylphenol hydroxylase (rxn12225_c)
   O2 + 2 2-Octaprenylphenol → 2 2-Octaprenyl-6-hydroxyphenol  (cytosol)

274. isoheptadecanoyl-UDP-glucosyltransferase (monoglucosyl) (rxn10283_c)
   UDP-glucose + 1,2-Diisoheptadecanoyl-sn-glycerol → UDP + Monoglucosyl-1,2 diisoheptadecanoylglycerol  (cytosol)

275. isoheptadecanoyl-UDP-glucosyltransferase (diglucosyl) (rxn10274_c)
   UDP-glucose + Monoglucosyl-1,2 diisoheptadecanoylglycerol → UDP + Diglucosyl-1,2 diisoheptadecanoylglycerol  (cytosol)

276. isoheptadecanoyl-lipoteichoic acid synthesis (n=24), linked, unsubstituted (rxn10292_c), EC 2.7.8.12
   24 CDPglycerol + Diglucosyl-1,2 diisoheptadecanoylglycerol → 24 CMP + 24 H+ + Isoheptadecanoyllipoteichoic acid (n=24), linked, unsubstituted  (cytosol)

277. isoheptadecanoyl-lipoteichoic acid synthesis (n=24), linked, glucose substituted (rxn10301_c), EC 2.4.1.52
   24 UDP-glucose + Isoheptadecanoyllipoteichoic acid (n=24), linked, unsubstituted ⇌ 24 UDP + Isoheptadecanoyllipoteichoic acid (n=24), linked, glucose substituted  (cytosol)
   Genes: 47715_._141_._peg_._1399 or 47715_._141_._peg_._1400 or 47715_._141_._peg_._1704 or 47715_._141_._peg_._1705

278. isoheptadecanoyl-lipoteichoic acid synthesis (n=24), unlinked, D-alanine substituted (rxn10319_c)
   24 ATP + 24 D-Alanine + Isoheptadecanoyllipoteichoic acid (n=24), linked, unsubstituted → 24 PPi + 24 AMP + 48 H+ + Isoheptadecanoyllipoteichoic acid (n=24), linked, D-alanine substituted  (cytosol)
   Genes: 47715_._141_._peg_._780

279. isoheptadecanoyl-lipoteichoic acid synthesis (n=24), linked, N-acetylglucosamine substituted (rxn10310_c), EC 2.7.8.-
   24 UDP-N-acetylglucosamine + Isoheptadecanoyllipoteichoic acid (n=24), linked, unsubstituted → 24 UDP + Isoheptadecanoyllipoteichoic acid (n=24), linked, N-acetyl-D-glucosamine  (cytosol)

280. TECA4S (rxn10197_c)
   H2O + 30 UDP-glucose + 30 UDP-N-acetyl-D-galactosamine → 30 UDP + 30 H+ + 30 UMP + tcam  (cytosol)

281. Adenosine 3',5'-bisphosphate 3'-phosphohydrolase (rxn00137_c), EC 3.1.3.7
   H2O + Adenosine 3-5-bisphosphate → Phosphate + AMP  (cytosol)

282. Lysophospholipase L2 (2-acylglycerophosphoethanolamine, n-C18:0) (rxn08843_c), EC 3.1.1.5
   H+ + Glycerophosphoethanolamine + ocdca → H2O + 2-Acyl-sn-glycero-3-phosphoethanolamine (n-C18:0)  (cytosol)

283. Phospholipase A1 (phosphatidylethanolamine, n-C18:0) (periplasm) (rxn09135_c), EC 3.1.1.32
   H+ + ocdca + 2-Acyl-sn-glycero-3-phosphoethanolamine (n-C18:0) → H2O + phosphatidylethanolamine dioctadecanoyl  (cytosol)

284. CDP-glycerol:poly(glycerophosphate) glycerophosphotransferase (rxn10192_c), EC 2.7.8.12
   45 CDPglycerol + N-Acetyl-beta-D-mannosaminyl-1,4-N-acetyl-D- glucosaminyldiphosphoundecaprenol → 45 CMP + 45 H+ + Prenol-45n teichoic acid  (cytosol)

285. Poly(glycerol-phosphate) alpha-glucosyltransferase (rxn10193_c), EC 2.4.1.52
   45 UDP-glucose + Prenol-45n teichoic acid ⇌ 45 UDP + Prenol-45n teichoic acid-glucose substituted  (cytosol)
   Genes: 47715_._141_._peg_._1399 or 47715_._141_._peg_._1400 or 47715_._141_._peg_._1704 or 47715_._141_._peg_._1705

286. D-alanine-poly(phosphoribitol) ligase (rxn10191_c), EC 6.1.1.13
   45 ATP + 45 D-Alanine + Prenol-45n teichoic acid → 45 PPi + 45 AMP + 90 H+ + Prenol-45n teichoic acid-alanine substituted  (cytosol)
   Genes: 47715_._141_._peg_._780 and 47715_._141_._peg_._782 and 47715_._141_._peg_._783

287. 2-octaprenyl-6-methoxyphenol hydroxylase (rxn12224_c)
   O2 + 2-Octaprenyl-6-methoxyphenol → H2O + 2-Octaprenyl-6-methoxy-1,4-benzoquinone  (cytosol)

288. stearoyl-UDP-glucosyltransferase (monoglucosyl) (rxn10282_c)
   UDP-glucose + 1,2-Diacyl-sn-glycerol dioctadecanoyl → UDP + Monoglucosyl-1,2 distearoylglycerol  (cytosol)

289. stearoyl-UDP-glucosyltransferase (diglucosyl) (rxn10273_c)
   UDP-glucose + Monoglucosyl-1,2 distearoylglycerol → UDP + Diglucosyl-1,2 distearoylglycerol  (cytosol)

290. stearoyl-lipoteichoic acid synthesis (n=24), linked, unsubstituted (rxn10291_c), EC 2.7.8.12
   24 CDPglycerol + Diglucosyl-1,2 distearoylglycerol → 24 CMP + 24 H+ + Stearoyllipoteichoic acid (n=24), linked, unsubstituted  (cytosol)

291. stearoyl-lipoteichoic acid synthesis (n=24), linked, glucose substituted (rxn10300_c), EC 2.4.1.52
   24 UDP-glucose + Stearoyllipoteichoic acid (n=24), linked, unsubstituted ⇌ 24 UDP + Stearoyllipoteichoic acid (n=24), linked, glucose substituted  (cytosol)
   Genes: 47715_._141_._peg_._1399 or 47715_._141_._peg_._1400 or 47715_._141_._peg_._1704 or 47715_._141_._peg_._1705

292. stearoyl-lipoteichoic acid synthesis (n=24), unlinked, D-alanine substituted (rxn10318_c)
   24 ATP + 24 D-Alanine + Stearoyllipoteichoic acid (n=24), linked, unsubstituted → 24 PPi + 24 AMP + 48 H+ + Stearoyllipoteichoic acid (n=24), linked, D-alanine substituted  (cytosol)
   Genes: 47715_._141_._peg_._780

293. stearoyl-lipoteichoic acid synthesis (n=24), linked, N-acetylglucosamine substituted (rxn10309_c), EC 2.7.8.-
   24 UDP-N-acetylglucosamine + Stearoyllipoteichoic acid (n=24), linked, unsubstituted → 24 UDP + Stearoyllipoteichoic acid (n=24), linked, N-acetyl-D-glucosamine  (cytosol)

294. Methyltransferase (rxn11944_c), EC 2.1.1.-
   S-Adenosyl-L-methionine + Tetrahydropteroyltri-L-glutamate → S-Adenosyl-homocysteine + H+ + 5-Methyltetrahydropteroyltri-L-glutamate  (cytosol)
   Genes: 47715_._141_._peg_._969

295. S-adenosylmethione:2-demthylmenaquinone methyltransferase (menaquinone 7) (rxn13661_c)
   S-Adenosyl-homocysteine + H+ + Menaquinone 7 → S-Adenosyl-L-methionine + 2dmmq7  (cytosol)

296. 1,4-dihydroxy-2-naphthoate octaprenyltransferase (rxn05267_c)
   NADH + CO2 + PPi + H+ + 2dmmq7 → NAD + 1-4-Dihydroxy-2-naphthoate + all-trans-Heptaprenyl diphosphate  (cytosol)

297. biotin-carboxyl-carrier-protein:carbon-dioxide ligase (ADP-forming) (rxn06672_c), EC 6.3.4.14
   ATP + H2CO3 + Holo-[carboxylase] ⇌ ADP + Phosphate + H+ + Carboxybiotin-carboxyl-carrier protein  (cytosol)
   Genes: 47715_._141_._peg_._1516 and 47715_._141_._peg_._1518

298. Acetyl-CoA:carbon-dioxide ligase (ADP-forming) (rxn06673_c), EC 6.4.1.2
   Acetyl-CoA + Carboxybiotin-carboxyl-carrier protein → Malonyl-CoA + Holo-[carboxylase]  (cytosol)
   Genes: (47715_._141_._peg_._1514 or 47715_._141_._peg_._1515) and 47715_._141_._peg_._1513

299. glycogen synthase (ADPGlc) (rxn08615_c), EC 2.4.1.21
   ADPglucose + glycogen(n-1) ⇌ ADP + Glycogen  (cytosol)
   Genes: 47715_._141_._peg_._3312

300. 1,4-alpha-glucan-branching enzyme (rxn05740_c)
   Phosphate + Glycogen ⇌ Glucose-1-phosphate + glycogen(n-1)  (cytosol)
   Genes: 47715_._141_._peg_._3311